Model Exported from COBRA Toolbox (emilpaulitz/PCM): cytokinin biosynthesis
Organism: Arabidopsis thaliana
4 reactions.

1. 2-isopentenyl-diphosphate:AMP delta2-isopentenyltransferase, EC 2.5.1.27
   Adenosine 5-monophosphate + 2 H+, proton + Dimethylallyl_diphosphate => Diphosphate, Pyrophosphate + N6-Prenyladenosine 5'-phosphate  (chloroplast)

2. isopentenyladenosine-5'-monophosphate,NADPH---hemoprotein reductase:oxygen oxidoreductase (trans-zeatin-riboside-monophosphate-forming), EC 1.14.13.-
   O2, oxygen + H+, proton + [Reduced NADPH---hemoprotein reductase] + N6-Prenyladenosine 5'-phosphate <=> H2O, water + [Oxidized NADPH---hemoprotein reductase] + trans-Zeatin riboside monophosphate  (chloroplast)

3. trans-Zeatin riboside monophosphate dephosphorylation
   H2O, water + trans-Zeatin riboside monophosphate <=> Orthophosphate + 2 H+, proton + trans-Zeatin riboside  (chloroplast)

4. trans-zeatin riboside transporter, precursor for zeatin/cytokininin production
   trans-Zeatin riboside [chloroplast] => trans-Zeatin riboside [cytosol]